One subsystem of XR_BF (itsamit/BovineGut), a genome-scale metabolic model of an organism or community that the file does not name: 31 reactions and 39 genes.
The model file names no subsystems; reactions are grouped by the subsystem or pathway that their identifiers have in BiGG, VMH, KEGG or MetaCyc, so a group may be only a fragment of its pathway.

reaction | equation | compartment | EC | gene rule | PMID
ATP:L-arabinose 1-phosphotransferase | L-Arabinose + ATP ⇌ beta-L-Arabinose 1-phosphate + ADP + H+ | c0bf | 2.7.1.46 | fig|6666666.1032887.peg.516 | -
CDP-3,6-dideoxy-D-glucose 2-epimerase | CDPparatose ⇌ CDPtyvelose | c0bf | 5.1.3.10 | fig|6666666.1032887.peg.1880 | -
N-Acetyl-D-glucosamine-6-phosphate amidohydrolase | N-Acetyl-D-glucosamine 6-phosphate + H2O ⇌ Acetate + D-Glucosamine phosphate | c0bf | 3.5.1.25 | fig|6666666.1032887.peg.859 | -
D-Glucosamine 1-phosphate 1,6-phosphomutase | D-Glucosamine1-phosphate ⇌ D-Glucosamine phosphate | c0bf | 5.4.2.10 | fig|6666666.1032887.peg.3948 or fig|6666666.1032887.peg.4065 | -
UDP glucose 4 6 hydro lyase UDP 4 dehydro 6 deoxy D glucose forming | UDP-glucose ⇌ UDP-4-oxo-6-deoxy-D-glucose + H2O | c0bf | 4.2.1.76 | fig|6666666.1032887.peg.1768 | -
UDP-N-acetylmuramate:NADP+ oxidoreductase | UDP-MurNAc + NADP ⇌ UDP-N-acetylglucosamine enolpyruvate + NADPH + H+ | c0bf | 1.1.1.158, 1.3.1.98 | fig|6666666.1032887.peg.3244 | -
Phosphoenolpyruvate UDP N acetyl D glucosamine 1 carboxyvinyl transferase | UDP-N-acetylglucosamine + Phosphoenolpyruvate ⇌ Phosphate + UDP-N-acetylglucosamine enolpyruvate | c0bf | 2.5.1.7 | fig|6666666.1032887.peg.1921 | -
chitobiose N acetylglucosaminohydrolase | Chitobiose + H2O → 2 N-Acetyl-D-glucosamine | c0bf | 3.2.1.52 | fig|6666666.1032887.peg.2498 | -
N acetyl D glucosamine 2 epimerase | N-Acetyl-D-glucosamine ⇌ N-Acetyl-D-mannosamine | c0bf | 2.7.1.59, 5.1.3.8 | fig|6666666.1032887.peg.3023 | -
phosphoenolpyruvate N acetyl D mannosamine C 1 carboxyvinyltransferase phosphate hydrolysing 2 carboxy 2 oxoethyl forming | H2O + Phosphoenolpyruvate + N-Acetyl-D-mannosamine → Phosphate + Neu5Ac | c0bf | 2.5.1.56, 4.1.3.19 | fig|6666666.1032887.peg.1355 | -
CTP N acetylneuraminate cytidylyltransferase | Neu5Ac + CTP → PPi + H+ + CMP-N-acetylneuraminate | c0bf | 2.7.7.43 | fig|6666666.1032887.peg.1844 or fig|6666666.1032887.peg.3241 | -
Acetyl-CoA:D-glucosamine-1-phosphate N-acetyltransferase | D-Glucosamine1-phosphate + Acetyl-CoA → N-Acetyl-D-glucosamine1-phosphate + CoA + H+ | c0bf | 2.3.1.157 | unknown gene and (fig|6666666.1032887.peg.15) | -
UTP:N-acetyl-alpha-D-glucosamine-1-phosphate uridylyltransferase | UTP + N-Acetyl-D-glucosamine1-phosphate ⇌ PPi + UDP-N-acetylglucosamine | c0bf | 2.7.7.23 | ((fig|6666666.1032887.peg.15) and unknown gene) or fig|6666666.1032887.peg.3284 or fig|6666666.1032887.peg.1408 or fig|6666666.1032887.peg.62 or fig|6666666.1032887.peg.1407 | -
UDP-N-acetyl-D-glucosamine 2-epimerase | H2O + UDP-N-acetylglucosamine → N-Acetyl-D-mannosamine + UDP | c0bf | 3.2.1.183, 5.1.3.14 | fig|6666666.1032887.peg.1880 | -
UDP-N-acetyl-D-glucosamine 4-epimerase | UDP-N-acetylglucosamine ⇌ UDP-N-acetyl-D-galactosamine | c0bf | 5.1.3.2, 5.1.3.7 | fig|6666666.1032887.peg.1353 or fig|6666666.1032887.peg.1370 or fig|6666666.1032887.peg.3285 or fig|6666666.1032887.peg.2795 or fig|6666666.1032887.peg.1852 | -
UDP-N-acetyl-D-glucosamine 2-epimerase | UDP-N-acetylglucosamine ⇌ UDP-N-acetyl-D-mannosamine | c0bf | 5.1.3.14 | fig|6666666.1032887.peg.1880 | -
ATP:D-galacturonate 1-phosphotransferase | ATP + D-Galacturonate ⇌ D-Galacturonate 1-phosphate + ADP + H+ | c0bf | 2.7.1.44 | fig|6666666.1032887.peg.3843 | -
UDP-N-acetyl-D-glucosaminuronate 4-epimerase | UDP-N-acetyl-D-glucosaminouronate ⇌ UDP-N-acetyl-D-galactosaminuronic acid | c0bf | 5.1.3.- | fig|6666666.1032887.peg.2914 | -
ATP:L-arabinose 1-phosphotransferase | L-Arabinose + ATP ⇌ beta-L-Arabinose 1-phosphate + ADP + H+ | c0pr | 2.7.1.46 | fig|6666666.670881.peg.1543 | -
CDP-3,6-dideoxy-D-glucose 2-epimerase | CDPparatose ⇌ CDPtyvelose | c0pr | 5.1.3.10 | fig|6666666.670881.peg.1440 | -
UDP glucose 4 6 hydro lyase UDP 4 dehydro 6 deoxy D glucose forming | UDP-glucose ⇌ UDP-4-oxo-6-deoxy-D-glucose + H2O | c0pr | 4.2.1.76 | fig|6666666.670881.peg.763 | -
UDP-N-acetylmuramate:NADP+ oxidoreductase | UDP-MurNAc + NADP ⇌ UDP-N-acetylglucosamine enolpyruvate + NADPH + H+ | c0pr | 1.1.1.158, 1.3.1.98 | fig|6666666.670881.peg.599 | -
Phosphoenolpyruvate UDP N acetyl D glucosamine 1 carboxyvinyl transferase | UDP-N-acetylglucosamine + Phosphoenolpyruvate ⇌ Phosphate + UDP-N-acetylglucosamine enolpyruvate | c0pr | 2.5.1.7 | fig|6666666.670881.peg.3065 | -
ATP:D-galacturonate 1-phosphotransferase | ATP + D-Galacturonate ⇌ D-Galacturonate 1-phosphate + ADP + H+ | c0pr | 2.7.1.44 | fig|6666666.670881.peg.1412 | -
D-Glucosamine 1-phosphate 1,6-phosphomutase | D-Glucosamine1-phosphate ⇌ D-Glucosamine phosphate | c0pr | 5.4.2.10 | fig|6666666.670881.peg.1026 or fig|6666666.670881.peg.304 | -
D glucosamine 6 phosphate aminohydrolase ketol isomerizing | H2O + D-Glucosamine phosphate → NH3 + D-fructose-6-phosphate | c0pr | 3.5.99.6 | fig|6666666.670881.peg.1221 or fig|6666666.670881.peg.114 | -
Acetyl-CoA:D-glucosamine-1-phosphate N-acetyltransferase | D-Glucosamine1-phosphate + Acetyl-CoA → N-Acetyl-D-glucosamine1-phosphate + CoA + H+ | c0pr | 2.3.1.157 | unknown gene | -
UTP:N-acetyl-alpha-D-glucosamine-1-phosphate uridylyltransferase | N-Acetyl-D-glucosamine1-phosphate + UTP → PPi + UDP-N-acetylglucosamine | c0pr | 2.7.7.23 | unknown gene | -
UDP-N-acetyl-D-glucosamine 2-epimerase | H2O + UDP-N-acetylglucosamine → N-Acetyl-D-mannosamine + UDP | c0pr | 3.2.1.183, 5.1.3.14 | fig|6666666.670881.peg.1440 | -
UDP-N-acetyl-D-glucosamine 4-epimerase | UDP-N-acetylglucosamine ⇌ UDP-N-acetyl-D-galactosamine | c0pr | 5.1.3.2, 5.1.3.7 | fig|6666666.670881.peg.882 or fig|6666666.670881.peg.457 or fig|6666666.670881.peg.1850 or fig|6666666.670881.peg.459 | -
UDP-N-acetyl-D-glucosamine 2-epimerase | UDP-N-acetylglucosamine ⇌ UDP-N-acetyl-D-mannosamine | c0pr | 5.1.3.14 | fig|6666666.670881.peg.1440 | -

Genes: fig|6666666.1032887.peg.1844, fig|6666666.1032887.peg.3241, fig|6666666.1032887.peg.516, fig|6666666.1032887.peg.1880, fig|6666666.1032887.peg.1353, fig|6666666.1032887.peg.1370, fig|6666666.1032887.peg.3285, fig|6666666.1032887.peg.2795, fig|6666666.1032887.peg.1852, fig|6666666.1032887.peg.859, fig|6666666.1032887.peg.1355, fig|6666666.1032887.peg.1768, fig|6666666.1032887.peg.3244, fig|6666666.1032887.peg.1921, fig|6666666.1032887.peg.2498, fig|6666666.1032887.peg.15, fig|6666666.1032887.peg.3843, fig|6666666.1032887.peg.3023, fig|6666666.1032887.peg.3948, fig|6666666.1032887.peg.4065, fig|6666666.1032887.peg.2914, fig|6666666.1032887.peg.3284, fig|6666666.1032887.peg.1408, fig|6666666.1032887.peg.62, fig|6666666.1032887.peg.1407, fig|6666666.670881.peg.1543, fig|6666666.670881.peg.1440, fig|6666666.670881.peg.882, fig|6666666.670881.peg.457, fig|6666666.670881.peg.1850, fig|6666666.670881.peg.459, fig|6666666.670881.peg.1221, fig|6666666.670881.peg.114, fig|6666666.670881.peg.763, fig|6666666.670881.peg.599, fig|6666666.670881.peg.3065, fig|6666666.670881.peg.1412, fig|6666666.670881.peg.1026, fig|6666666.670881.peg.304

Subsystem: Amino sugar and nucleotide sugar metabolism